One subsystem of Path2Models BMID000000141861, a genome-scale metabolic model of Mycoplasma mobile (strain ATCC 43663 / 163K / NCTC 11711): 51 reactions and 37 genes.
The model assigns no subsystems; reactions are grouped by the KEGG pathway of their KEGG reaction, so a group may be only a fragment of its pathway. Arrows are two-way because the pipeline did not curate directions.

1. ATP:pyruvate 2-O-phosphotransferase, EC 2.7.1.40
   pyruvate + ATP <=> H(+) + ADP + phosphoenolpyruvate  (intracellular)
   Genes: MMOB3210 or MetaCyc_GH6Y_335_MONOMER

2. GTP:pyruvate 2-O-phosphotransferase, EC 2.7.1.40
   H(+) + pyruvate + GTP <=> H(+) + GDP(2-) + phosphoenolpyruvate  (intracellular)
   Genes: MMOB3210

3. 2'-Deoxyguanosine 5'-diphosphate:oxidized-thioredoxin 2'-oxidoreductase, EC 1.17.4.1
   thioredoxin + GDP(2-) <=> thioredoxin disulfide + H2O + dGDP  (intracellular)
   Genes: MMOB0160

4. ATP:dGMP phosphotransferase, EC 2.7.4.12, 2.7.4.8
   dGDP + ADP <=> ATP + dGMP(2-)  (intracellular)
   Genes: MMOB5570

5. 2'-Deoxyguanosine 5'-monophosphate phosphohydrolase, EC 3.1.3.2, 3.1.3.31, 3.1.3.5, 3.1.3.6, 3.6.1.11
   H2O + dGMP(2-) <=> 2'-deoxyguanosine + phosphate  (intracellular)
   Genes: MMOB0990

6. Deoxyguanosine:orthophosphate ribosyltransferase, EC 2.4.2.1, 2.4.2.4
   guanine + 2-deoxy-alpha-D-ribose 1-phosphate(2-) <=> 2'-deoxyguanosine + phosphate  (intracellular)
   Genes: MMOB5350 or MetaCyc_GH6Y_568_MONOMER

7. ATP:deoxyguanosine 5'-phosphotransferase, EC 2.7.1.113, 2.7.1.74
   H(+) + dGMP(2-) + ADP <=> ATP + 2'-deoxyguanosine  (intracellular)
   Genes: MMOB0990

8. dGTP:pyruvate 2-O-phosphotransferase, EC 2.7.1.40
   pyruvate + dGTP(3-) <=> H(+) + dGDP + phosphoenolpyruvate  (intracellular)
   Genes: MMOB3210

9. ATP:dGDP phosphotransferase, EC 2.7.4.6
   H(+) + ATP + dGDP <=> dGTP(3-) + ADP  (intracellular)
   Genes: MMOB3210

10. Deoxyguanosine 5'-triphosphate:DNA deoxynucleotidyltransferase (DNA-directed), EC 2.7.7.7
   diphosphate(3-) + DNA <=> dGTP(3-) + DNA  (intracellular)
   Genes: MMOB0020 or MMOB0570 or MMOB0730 or MMOB3600 or MMOB4870 or MMOB4880 or MMOB5260

11. Deoxyadenosine 5'-triphosphate:DNA deoxynucleotidyltransferase (DNA-directed), EC 2.7.7.7
   diphosphate(3-) + DNA <=> dATP + DNA  (intracellular)
   Genes: MMOB0020 or MMOB0570 or MMOB0730 or MMOB3600 or MMOB4870 or MMOB4880 or MMOB5260

12. dATP:pyruvate 2-O-phosphotransferase, EC 2.7.1.40
   pyruvate + dATP <=> H(+) + dADP + phosphoenolpyruvate  (intracellular)
   Genes: MMOB3210

13. 2'-Deoxyadenosine 5'-diphosphate:oxidized-thioredoxin 2'-oxidoreductase, EC 1.17.4.1
   thioredoxin + ADP <=> thioredoxin disulfide + H2O + dADP  (intracellular)
   Genes: MMOB0160 or MetaCyc_GH6Y_16_MONOMER

14. ATP:dAMP phosphotransferase, EC 2.7.4.11, 2.7.4.3
   dADP + ADP <=> ATP + dAMP  (intracellular)
   Genes: MMOB2550

15. 2'-Deoxyadenosine 5'-monophosphate phosphohydrolase, EC 3.1.3.5
   H2O + dAMP <=> 2'-deoxyadenosine + phosphate  (intracellular)
   Genes: MMOB0990

16. Deoxyadenosine:orthophosphate ribosyltransferase, EC 2.4.2.1, 2.4.2.4
   adenine + 2-deoxy-alpha-D-ribose 1-phosphate(2-) <=> 2'-deoxyadenosine + phosphate  (intracellular)
   Genes: MMOB5350

17. ATP:deoxyadenosine 5'-phosphotransferase, EC 2.7.1.74, 2.7.1.76
   H(+) + dAMP + ADP <=> ATP + 2'-deoxyadenosine  (intracellular)
   Genes: MMOB0990

18. Deoxyadenosine aminohydrolase, EC 3.5.4.17, 3.5.4.4
   H(+) + H2O + 2'-deoxyadenosine <=> NH4(+) + 2'-deoxyinosine  (intracellular)

19. Deoxyinosine:orthophosphate ribosyltransferase, EC 2.4.2.1, 2.4.2.4
   hypoxanthine + 2-deoxy-alpha-D-ribose 1-phosphate(2-) <=> phosphate + 2'-deoxyinosine  (intracellular)
   Genes: MMOB5350 or MetaCyc_GH6Y_568_MONOMER

20. Adenosine aminohydrolase, EC 3.5.4.4
   H(+) + H2O + adenosine <=> NH4(+) + inosine  (intracellular)

21. Inosine 5'-monophosphate phosphohydrolase, EC 3.1.3.1, 3.1.3.31, 3.1.3.5
   inosine + phosphate <=> IMP(2-) + H2O  (intracellular)
   Genes: MMOB0990

22. IMP:diphosphate phospho-D-ribosyltransferase, EC 2.4.2.8
   hypoxanthine + 5-phosphoribosyl diphosphate <=> diphosphate(3-) + IMP(2-)  (intracellular)
   Genes: MMOB4340 or MetaCyc_GH6Y_457_MONOMER

23. 5'-Inosinate phosphoribohydrolase, EC 3.2.2.12
   hypoxanthine + D-ribose 5-phosphate <=> IMP(2-) + H2O  (intracellular)
   Genes: MMOB4340

24. IMP:L-aspartate ligase (GDP-forming), EC 6.3.4.4
   H(+) + IMP(2-) + L-aspartate(1-) + GTP <=> 2 H(+) + GDP(2-) + N(6)-(1,2-dicarboxylatoethyl)-AMP(4-) + phosphate  (intracellular)

25. N6-(1,2-dicarboxyethyl)AMP AMP-lyase (fumarate-forming), EC 4.3.2.2
   AMP + fumarate(2-) <=> N(6)-(1,2-dicarboxylatoethyl)-AMP(4-)  (intracellular)

26. ATP:GMP phosphotransferase, EC 2.7.4.8
   H(+) + GMP(3-) + ATP <=> GDP(2-) + ADP  (intracellular)
   Genes: MMOB5570 or MetaCyc_GH6Y_590_MONOMER

27. ATP:GDP phosphotransferase, EC 2.7.4.6, 2.7.4.8
   H(+) + GTP + ADP <=> ATP + GDP(2-)  (intracellular)
   Genes: MMOB3210

28. GTP phosphohydrolase, EC 3.6.1.15, 3.6.1.3, 3.6.1.5, 3.6.5.-, 3.6.5.1, 3.6.5.2, 3.6.5.3, 3.6.5.4, 3.6.5.5, 3.6.5.6, 3.6.5.n1
   H(+) + H2O + GTP <=> H(+) + GDP(2-) + phosphate  (intracellular)
   Genes: MetaCyc_GH6Y_445_MONOMER or MetaCyc_GH6Y_593_MONOMER or MetaCyc_GH6Y_648_MONOMER or MetaCyc_GH6Y_234_MONOMER or MetaCyc_GH6Y_382_MONOMER or MetaCyc_GH6Y_560_MONOMER

29. ATP:polynucleotide adenylyltransferase, EC 2.7.7.19, 2.7.7.48, 2.7.7.6
   ATP + A 3'-phosphopolynucleotide <=> diphosphate(3-) + A 3'-phosphopolynucleotide  (intracellular)
   Genes: MMOB2610 or MMOB2810 or MMOB2820

30. GTP:RNA guanylyltransferase (DNA-directed), EC 2.7.7.48, 2.7.7.6
   A 3'-phosphopolynucleotide + GTP <=> diphosphate(3-) + A 3'-phosphopolynucleotide  (intracellular)
   Genes: MMOB2610 or MMOB2810 or MMOB2820

31. AMP:diphosphate phospho-D-ribosyltransferase, EC 2.4.2.7, 2.4.2.8
   adenine + 5-phosphoribosyl diphosphate <=> diphosphate(3-) + AMP  (intracellular)
   Genes: MMOB1980 or MetaCyc_GH6Y_207_MONOMER

32. XMP:pyrophosphate phosphoribosyltransferase, EC 2.4.2.22, 2.4.2.8
   9H-xanthine + 5-phosphoribosyl diphosphate <=> diphosphate(3-) + 5'-xanthylate(2-)  (intracellular)
   Genes: MMOB4340

33. GMP:diphosphate 5-phospho-alpha-D-ribosyltransferase, EC 2.4.2.22, 2.4.2.7, 2.4.2.8
   guanine + 5-phosphoribosyl diphosphate <=> diphosphate(3-) + GMP(3-)  (intracellular)
   Genes: MMOB4340 or MMOB1980 or MetaCyc_GH6Y_457_MONOMER

34. Guanosine 5'-monophosphate phosphohydrolase, EC 3.1.3.1, 3.1.3.2, 3.1.3.25, 3.1.3.31, 3.1.3.5, 3.1.3.6, 3.6.1.11
   guanosine + phosphate <=> GMP(3-) + H2O  (intracellular)
   Genes: MMOB0990

35. 1-(5'-Phosphoribosyl)-5-amino-4-imidazolecarboxamide:pyrophosphate phosphoribosyltransferase, EC 2.4.2.7
   5-phosphoribosyl diphosphate + 5-amino-4-imidazolecarboxyamide <=> diphosphate(3-) + 5-amino-1-(5-phospho-D-ribosyl)imidazole-4-carboxamide(2-)  (intracellular)
   Genes: MMOB1980

36. Xanthosine 5'-phosphate phosphohydrolase, EC 3.1.3.5
   H2O + 5'-xanthylate(2-) <=> xanthosine + phosphate  (intracellular)
   Genes: MMOB0990

37. Xanthosine:orthophosphate ribosyltransferase, EC 2.4.2.-, 2.4.2.1
   9H-xanthine + alpha-D-ribose 1-phosphate(2-) <=> xanthosine + phosphate  (intracellular)
   Genes: MMOB5350 or MetaCyc_GH6Y_568_MONOMER

38. inosine:phosphate alpha-D-ribosyltransferase, EC 2.4.2.1, 2.4.2.15, 2.4.2.44
   hypoxanthine + alpha-D-ribose 1-phosphate(2-) <=> inosine + phosphate  (intracellular)
   Genes: MMOB5350 or MetaCyc_GH6Y_568_MONOMER

39. ATP:dADP phosphotransferase, EC 2.7.4.6
   ATP + dADP <=> dATP + ADP  (intracellular)
   Genes: MMOB3210

40. ATP:D-ribose-5-phosphate diphosphotransferase, EC 2.7.6.1
   H(+) + AMP + 5-phosphoribosyl diphosphate <=> ATP + D-ribose 5-phosphate  (intracellular)
   Genes: MMOB5660 or MetaCyc_GH6Y_599_MONOMER

41. D-Ribose 1,5-phosphomutase, EC 5.4.2.2, 5.4.2.7
   alpha-D-ribose 1-phosphate(2-) <=> D-ribose 5-phosphate  (intracellular)
   Genes: MMOB3190 or MetaCyc_GH6Y_333_MONOMER

42. ATP:AMP phosphotransferase, EC 2.7.4.3
   AMP + ATP <=> 2 ADP  (intracellular)
   Genes: MMOB2550 or MetaCyc_GH6Y_266_MONOMER

43. 2',3'-Cyclic GMP 3'-nucleotidohydrolase, EC 3.1.4.16
   H2O + 2',3'-cyclic GMP <=> H(+) + 3'-GMP  (intracellular)
   Genes: MMOB0990

44. 2',3'-Cyclic AMP 3'-nucleotidohydrolase, EC 3.1.4.16
   H2O + 2',3'-cyclic AMP <=> H(+) + 3'-AMP  (intracellular)
   Genes: MMOB0990

45. ATP:ADP phosphatransferase, EC 2.4.2.12, 2.7.4.6, 3.6.4.10
   ATP + ADP <=> ATP + ADP  (intracellular)
   Genes: MMOB3210

46. ATP:adenosine 5'-phosphotransferase, EC 2.7.1.20, 2.7.1.74
   H(+) + AMP + ADP <=> adenosine + ATP  (intracellular)
   Genes: MMOB0990

47. Adenosine 5'-monophosphate phosphohydrolase, EC 3.1.3.1, 3.1.3.2, 3.1.3.31, 3.1.3.5, 3.1.3.6, 3.6.1.11, 3.6.1.5, 3.6.1.9
   adenosine + phosphate <=> AMP + H2O  (intracellular)
   Genes: MMOB0990

48. Adenosine:phosphate alpha-D-ribosyltransferase, EC 2.4.2.1, 2.4.2.28
   adenosine + phosphate <=> adenine + alpha-D-ribose 1-phosphate(2-)  (intracellular)
   Genes: MMOB5350 or MetaCyc_GH6Y_568_MONOMER

49. Adenosine ribohydrolase, EC 3.2.2.1, 3.2.2.7, 3.2.2.8
   H2O + adenosine <=> adenine + beta-D-ribose  (intracellular)
   Genes: MMOB5350

50. guanosine:phosphate alpha-D-ribosyltransferase, EC 2.4.2.1, 2.4.2.15
   guanine + alpha-D-ribose 1-phosphate(2-) <=> guanosine + phosphate  (intracellular)
   Genes: MMOB5350 or MetaCyc_GH6Y_568_MONOMER

51. ATP phosphohydrolase, EC 3.6.3.6
   H2O + ATP <=> H(+) + ADP + phosphate  (intracellular)
   Genes: MetaCyc_GH6Y_338_MONOMER or MetaCyc_GH6Y_648_MONOMER or MetaCyc_GH6Y_486_MONOMER

Subsystem: Purine metabolism